One subsystem of EhellemSwiss (maureencarey/paradigm), a genome-scale metabolic model of an organism or community that the file does not name: 3 reactions.
The model file names no subsystems; reactions are grouped by the subsystem or pathway that their identifiers have in BiGG, VMH, KEGG or MetaCyc, so a group may be only a fragment of its pathway.

reaction | equation | compartment | EC | gene rule | PMID
CDP-diacylglycerol synthase (18:1(9Z)/16:0) | CTP + H+ + 1-(9Z)-octadecenoyl,2-hexadecanoyl-sn-glycerol 3-phosphate → CDP-1-(11Z)-octadecenoyl,2-hexadecanoyl-sn-glycerol + Diphosphate | cytoplasm | - | - | -
Phosphatidate phosphatase(18:1(9Z)/16:1(9Z)) | H2O + 1-(9Z)-octadecenoyl,2-(9Z)-hexadecenoyl-sn-glycerol 3-phosphate → 1,2-Diacyl-sn-glycerol (1-(9Z)-octadecenoyl,2-(9Z)-hexadecenoyl, 18:1(9Z)/16:1(9Z)) + Phosphate | cytoplasm | - | - | -
Phosphatidate phosphatase(18:1(9Z)/16:0) | H2O + 1-(9Z)-octadecenoyl,2-hexadecanoyl-sn-glycerol 3-phosphate → 1,2-Diacyl-sn-glycerol (1-(9Z)-octadecenoyl,2-hexadecanoyl, 18:1(9Z)/16:0) + Phosphate | cytoplasm | - | - | -

Subsystem: Phosphoglycerolipid metabolism